Sulfur relay system - Peribacillus sp. JNUCC41
KEGG pathway perj04122
Organism: Peribacillus sp. JNUCC41 (Prokaryotes > Bacteria > Bacilli > Peribacillus)
Projected from a reference pathway through KEGG orthologs, so not all of it need apply to this organism.
Only part of this genome's gene assignments is listed here.
Class: Genetic Information Processing > Folding, sorting and degradation

Interactions and regulation (reference wiring, genes placed by orthology):
* Key: -> activation, -| inhibition, => induced expression, =| repressed expression, --- binding, -+- dissociation, ..> indirect effect, -/- lost interaction, ... state change.
* JNUCC41_00310 [iscS]/JNUCC41_00730 [iscS]/JNUCC41_01605 [iscS] -> JNUCC41_24670 [TST]
* JNUCC41_00310 [iscS]/JNUCC41_00730 [iscS]/JNUCC41_01605 [iscS] -> JNUCC41_19495 [tusA]
* moaD -> JNUCC41_08360 [MOCS2B]
* JNUCC41_00310 [iscS]/JNUCC41_00730 [iscS]/JNUCC41_01605 [iscS] -> thiI
* thiI --- JNUCC41_08350 [thiF]/JNUCC41_20415 [thiF]
* thiS -> JNUCC41_08350 [thiF]/JNUCC41_20415 [thiF]

Genes:
* mnmA (JNUCC41_00305): tRNA-uridine 2-sulfurtransferase [K00566; EC 2.8.1.13]
* JNUCC41_24670: thiosulfate/3-mercaptopyruvate sulfurtransferase [K01011; EC 2.8.1.1, 2.8.1.2]
* JNUCC41_08350: sulfur carrier protein ThiS adenylyltransferase [K03148; EC 2.7.7.73]
* JNUCC41_20415: sulfur carrier protein ThiS adenylyltransferase [K03148; EC 2.7.7.73]
* thiI (JNUCC41_01600): tRNA 4-thiouridine(8) synthase ThiI [K03151; EC 2.8.1.4]
* thiS (JNUCC41_20405): sulfur carrier protein [K03154]
* JNUCC41_08360: molybdopterin synthase catalytic subunit [K03635; EC 2.8.1.12]
* moaD (JNUCC41_08355): sulfur-carrier protein [K03636]
* moaC (JNUCC41_10565): cyclic pyranopterin monophosphate synthase MoaC [K03637; EC 4.6.1.17]
* JNUCC41_01495: molybdopterin adenylyltransferase [K03638; EC 2.7.7.75]
* moaA (JNUCC41_14955): GTP 3',8-cyclase MoaA [K03639; EC 4.1.99.22]
* JNUCC41_19495: sulfurtransferase TusA family protein [K04085; EC 2.8.1.-]
* JNUCC41_00310: cysteine desulfurase [K04487; EC 2.8.1.7]
* JNUCC41_00730: cysteine desulfurase [K04487; EC 2.8.1.7]
* JNUCC41_01605: cysteine desulfurase [K04487; EC 2.8.1.7]
* JNUCC41_23135: M67 family metallopeptidase [K21140; EC 3.13.1.6]
